Nostoc-punctiforme (paromita98/RECONSTRUCTION-OF-GENOME-SCALE-METABOLIC-MODEL): L-valine degradation II
Organism: Nostoc punctiforme
21 reactions and 3 genes.

1. Ethanol:NAD+ oxidoreductase (rxn00543_c0), EC 1.1.1.1
   NAD + Ethanol ⇌ H+ + NADH + Acetaldehyde  (cytosol)
   Genes: NC_010628_1_7714506_7713340

2. Glycerol:NAD+ oxidoreductase (rxn00763_c0), EC 1.1.1.1
   NAD + Glycerol ⇌ H+ + NADH + D-Glyceraldehyde  (cytosol)
   Genes: NC_010628_1_2990710_2989949 or NC_010628_1_7714506_7713340

3. L-Leucine:2-oxoglutarate aminotransferase (rxn00806_c0), EC 2.6.1.42
   2-Oxoglutarate + L-Leucine ⇌ L-Glutamate + 4MOP  (cytosol)

4. L-Valine:2-oxoglutarate aminotransferase (rxn00903_c0), EC 2.6.1.42
   2-Oxoglutarate + L-Valine ⇌ L-Glutamate + 3-Methyl-2-oxobutanoate  (cytosol)

5. L-Isoleucine:2-oxoglutarate aminotransferase (rxn01575_c0), EC 2.6.1.42
   2-Oxoglutarate + L-Isoleucine ⇌ L-Glutamate + 3MOP  (cytosol)

6. (3S)-3-Methyl-2-oxopentanoate carboxy-lyase (rxn02748_c0), EC 4.1.1.72
   H+ + 3MOP → CO2 + 2-Methylbutanal  (cytosol)
   Genes: NC_010628_1_2590897_2592552

7. Retinol:NAD+ oxidoreductase (rxn01530_c0), EC 1.1.1.1
   NAD + Retinol ⇌ H+ + NADH + Retinal  (cytosol)
   Genes: NC_010628_1_7714506_7713340

8. Propane-1,3-diol:NAD+ 1-oxidoreductase (rxn01710_c0), EC 1.1.1.1
   H+ + NADH + Propanal ⇌ NAD + Optal  (cytosol)
   Genes: NC_010628_1_7714506_7713340

9. Phenylethylalcohol:NAD+ oxidoreductase (rxn01902_c0), EC 1.1.1.1
   NAD + 2-phenylethanol ⇌ H+ + NADH + alpha-Tolualdehyde  (cytosol)
   Genes: NC_010628_1_7714506_7713340

10. 4-Hydroxyphenylethanol:NAD+ oxidoreductase (rxn02996_c0), EC 1.1.1.1
   NAD + Tyrosol ⇌ H+ + NADH + 4-Hydroxyphenylacetaldehyde  (cytosol)
   Genes: NC_010628_1_7714506_7713340

11. rxn03282 (rxn03282_c0), EC 1.1.1.1
   NAD + 5beta-Cholestane-3alpha,7alpha,26-triol ⇌ H+ + NADH + 3alpha,7alpha-Dihydroxy-5beta-cholestan-26-al  (cytosol)
   Genes: NC_010628_1_7714506_7713340

12. 3,4-Dihydroxyphenylethyleneglycol:NAD+ oxidoreductase (rxn03333_c0), EC 1.1.1.1
   NAD + 3,4-Dihydroxyphenylethyleneglycol ⇌ H+ + NADH + 3,4-Dihydroxymandelaldehyde  (cytosol)
   Genes: NC_010628_1_7714506_7713340

13. 3-Methylbutanol:NAD(P) oxidoreductase (rxn03955_c0), EC 1.1.1.1
   NAD + Isoamyl alcohol ⇌ H+ + NADH + 3-Methylbutanal  (cytosol)
   Genes: NC_010628_1_7714506_7713340

14. 1-hydroxymethylnaphthalene:NAD+ oxidoreductase (rxn04726_c0), EC 1.1.1.1
   NAD + 1-Naphthalenemethanol ⇌ H+ + NADH + 1-Naphthaldehyde  (cytosol)
   Genes: NC_010628_1_7714506_7713340

15. (2-naphthyl)methanol:NAD+ oxidoreductase (rxn04736_c0), EC 1.1.1.1
   NAD + (2-Naphthyl)methanol ⇌ H+ + NADH + 2-Naphthaldehyde  (cytosol)
   Genes: NC_010628_1_7714506_7713340

16. Trichloroethanol:NAD+ oxidoreductase (rxn04908_c0), EC 1.1.1.1
   H+ + NADH + Chloral hydrate → H2O + NAD + Trichloroethanol  (cytosol)
   Genes: NC_010628_1_7714506_7713340

17. alcophosphamide:NAD+ oxidoreductase (rxn11809_c0), EC 1.1.1.1
   H+ + NADH + Aldophosphamide ⇌ NAD + Alcophosphamide  (cytosol)
   Genes: NC_010628_1_7714506_7713340

18. 2-phenyl-1,3-propanediol monocarbamate:NAD+ oxidoreductase (rxn11834_c0), EC 1.1.1.1
   NAD + 2-Phenyl-1,3-propanediol monocarbamate ⇌ H+ + NADH + 3-Carbamoyl-2-phenylpropionaldehyde  (cytosol)
   Genes: NC_010628_1_7714506_7713340

19. 4-hydroxy-5-phenyltetrahydro-1,3-oxazin-2-one:NAD+ oxidoreductase (rxn11838_c0), EC 1.1.1.1
   NAD + 4-Hydroxy-5-phenyltetrahydro-1,3-oxazin-2-one ⇌ H+ + NADH + 5-Phenyl-1,3-oxazinane-2,4-dione  (cytosol)
   Genes: NC_010628_1_7714506_7713340

20. trans-3-Chloro-2-propene-1-ol:NAD+ oxidoreductase (rxn14054_c0), EC 1.1.1.1
   NAD + trans-3-Chloro-2-propene-1-ol ⇌ H+ + NADH + 3-Chloroallyl aldehyde  (cytosol)
   Genes: NC_010628_1_7714506_7713340

21. cis-3-Chloro-2-propene-1-ol:NAD+ oxidoreductase (rxn14089_c0), EC 1.1.1.1
   NAD + cis-3-Chloro-2-propene-1-ol ⇌ H+ + NADH + cis-3-Chloroallyl aldehyde  (cytosol)
   Genes: NC_010628_1_7714506_7713340

Genes: NC_010628_1_7714506_7713340, NC_010628_1_2990710_2989949, NC_010628_1_2590897_2592552